Fatty acid synthesis in Staphylococcus aureus HI049C
Subsystem of AGORA2 Staphylococcus aureus HI049C, a genome-scale metabolic model of Staphylococcus aureus HI049C, version 2.01. It holds 124 reactions and 11 genes.

reaction | equation | compartment | EC | gene rule | PMID
3OAS2M3: 2-methylpropionyl-ACPmalonyl-[acyl-carrier-protein] C-acyltransferase (decarboxylating) | 2-methylpropionyl-ACP,isobutyryl-ACP + H+ + Malonyl-[acyl-carrier protein] => 4-methyl-3-oxo-pentanoyl-ACP + acyl carrier protein + CO2 | cytosol | 2.3.1.41 | SW5_RS08605 and SW5_RS08610 | -
3OAR4M5: 4-methyl-3-oxo-pentanoyl-ACPNADP+ oxidoreductase | 4-methyl-3-oxo-pentanoyl-ACP + H+ + NADPH <=> 4-methyl-3-hydroxy-pentanoyl-ACP + NADP+ | cytosol | 1.1.1.100 | SW5_RS09825 | -
3OAS3M4: 3-methylbutanoyl-ACPmalonyl-[acyl-carrier-protein] C-acyltransferase (decarboxylating) | 3-methylbutanoyl-ACP,isovaleryl-ACP + H+ + Malonyl-[acyl-carrier protein] => 5-methyl-3-oxo-hexanoyl-ACP + acyl carrier protein + CO2 | cytosol | 2.3.1.41 | SW5_RS08610 and SW5_RS08605 | -
3OAR5M6: 5-methyl-3-oxo-hexanoyl-ACPNADP+ oxidoreductase | 5-methyl-3-oxo-hexanoyl-ACP + H+ + NADPH <=> 5-methyl-3-hydroxy-hexanoyl-ACP + NADP+ | cytosol | 1.1.1.100 | SW5_RS09825 | -
3HAD5M6: 5-methyl-3-hydroxy-hexanoyl-ACP hydro-lyase | 5-methyl-3-hydroxy-hexanoyl-ACP => 5-methyl-trans-hex-2-enoyl-ACP + H2O | cytosol | 4.2.1.59 | - | -
EAR5M6x: 5-methyl-trans-hex-2-enoyl-ACPNAD+ oxidoreductase (A-specific) | 5-methyl-trans-hex-2-enoyl-ACP + H+ + NADH => 5-methyl-hexanoyl-ACP + NAD+ | cytosol | 1.3.1.9 | SW5_RS08735 | -
3OAS5M6: 5-methyl-hexanoyl-ACPmalonyl-[acyl-carrier-protein] C-acyltransferase (decarboxylating) | 5-methyl-hexanoyl-ACP + H+ + Malonyl-[acyl-carrier protein] => 7-methyl-3-oxo-octanoyl-ACP + acyl carrier protein + CO2 | cytosol | 2.3.1.41 | SW5_RS08610 and SW5_RS08605 | -
3OAR7M8: 7-methyl-3-oxo-octanoyl-ACPNADP+ oxidoreductase | 7-methyl-3-oxo-octanoyl-ACP + H+ + NADPH <=> 7-methyl-3-hydroxy-octanoyl-ACP + NADP+ | cytosol | 1.1.1.100 | SW5_RS09825 | -
3HAD7M8: 7-methyl-3-hydroxy-octanoyl-ACP hydro-lyase | 7-methyl-3-hydroxy-octanoyl-ACP => 7-methyl-trans-oct-2-enoyl-ACP + H2O | cytosol | 4.2.1.59 | - | -
EAR7M8x: 7-methyl-trans-oct-2-enoyl-ACPNAD+ oxidoreductase (A-specific) | 7-methyl-trans-oct-2-enoyl-ACP + H+ + NADH => 7-methyl-octanoyl-ACP + NAD+ | cytosol | 1.3.1.9 | SW5_RS08735 | -
3OAS7M8: 7-methyl-octanoyl-ACPmalonyl-[acyl-carrier-protein] C-acyltransferase (decarboxylating) | 7-methyl-octanoyl-ACP + H+ + Malonyl-[acyl-carrier protein] => 9-methyl-3-oxo-decanoyl-ACP + acyl carrier protein + CO2 | cytosol | 2.3.1.41 | SW5_RS08610 and SW5_RS08605 | -
3OAR9M10: 9-methyl-3-oxo-decanoyl-ACPNADP+ oxidoreductase | 9-methyl-3-oxo-decanoyl-ACP + H+ + NADPH <=> 9-methyl-3-hydroxy-decanoyl-ACP + NADP+ | cytosol | 1.1.1.100 | SW5_RS09825 | -
3HAD9M10: 9-methyl-3-hydroxy-decanoyl-ACP hydro-lyase | 9-methyl-3-hydroxy-decanoyl-ACP => 9-methyl-trans-dec-2-enoyl-ACP + H2O | cytosol | 4.2.1.59 | - | -
EAR9M10x: 9-methyl-trans-dec-2-enoyl-ACPNAD+ oxidoreductase (A-specific) | 9-methyl-trans-dec-2-enoyl-ACP + H+ + NADH => 9-methyl-decanoyl-ACP + NAD+ | cytosol | 1.3.1.9 | SW5_RS08735 | -
3OAS9M10: 9-methyl-decanoyl-ACPmalonyl-[acyl-carrier-protein] C-acyltransferase (decarboxylating) | 9-methyl-decanoyl-ACP + H+ + Malonyl-[acyl-carrier protein] => 11-methyl-3-oxo-dodecanoyl-ACP + acyl carrier protein + CO2 | cytosol | 2.3.1.41 | SW5_RS08605 and SW5_RS08610 | -
3OAR11M12: 11-methyl-3-oxo-dodecanoyl-ACPNADP+ oxidoreductase | 11-methyl-3-oxo-dodecanoyl-ACP + H+ + NADPH <=> 11-methyl-3-hydroxy-dodecanoyl-ACP + NADP+ | cytosol | 1.1.1.100 | SW5_RS09825 | -
3HAD11M12: 11-methyl-3-hydroxy-dodecanoyl-ACP hydro-lyase | 11-methyl-3-hydroxy-dodecanoyl-ACP => 11-methyl-trans-dodec-2-enoyl-ACP + H2O | cytosol | 4.2.1.59 | - | -
EAR11M12x: 11-methyl-trans-dodec-2-enoyl-ACPNAD+ oxidoreductase (A-specific) | 11-methyl-trans-dodec-2-enoyl-ACP + H+ + NADH => 11-methyl-dodecanoyl-ACP + NAD+ | cytosol | 1.3.1.9 | SW5_RS08735 | -
3OAS11M12: 11-methyl-dodecanoyl-ACPmalonyl-[acyl-carrier-protein] C-acyltransferase (decarboxylating) | 11-methyl-dodecanoyl-ACP + H+ + Malonyl-[acyl-carrier protein] => 13-methyl-3-oxo-tetra-decanoyl-ACP + acyl carrier protein + CO2 | cytosol | 2.3.1.41 | SW5_RS08610 and SW5_RS08605 | -
3OAR13M14: 13-methyl-3-oxo-tetra-decanoyl-ACPNADP+ oxidoreductase | 13-methyl-3-oxo-tetra-decanoyl-ACP + H+ + NADPH <=> 13-methyl-3-hydroxy-tetra-decanoyl-ACP + NADP+ | cytosol | 1.1.1.100 | SW5_RS09825 | -
3HAD13M14: 13-methyl-3-hydroxy-tetra-decanoyl-ACP hydro-lyase | 13-methyl-3-hydroxy-tetra-decanoyl-ACP => 13-methyl-trans-tetra-dec-2-enoyl-ACP + H2O | cytosol | 4.2.1.59 | - | -
EAR13M14x: 13-methyl-trans-tetra-dec-2-enoyl-ACPNAD+ oxidoreductase (A-specific) | 13-methyl-trans-tetra-dec-2-enoyl-ACP + H+ + NADH => 13-methyl-tetra-decanoyl-ACP + NAD+ | cytosol | 1.3.1.9 | SW5_RS08735 | -
3OAS13M14: 13-methyl-tetra-decanoyl-ACPmalonyl-[acyl-carrier-protein] C-acyltransferase (decarboxylating) | 13-methyl-tetra-decanoyl-ACP + H+ + Malonyl-[acyl-carrier protein] => 15-methyl-3-oxo-hexa-decanoyl-ACP + acyl carrier protein + CO2 | cytosol | 2.3.1.41 | SW5_RS08610 and SW5_RS08605 | -
3OAR15M16: 15-methyl-3-oxo-hexa-decanoyl-ACPNADP+ oxidoreductase | 15-methyl-3-oxo-hexa-decanoyl-ACP + H+ + NADPH <=> 15-methyl-3-hydroxy-hexa-decanoyl-ACP + NADP+ | cytosol | 1.1.1.100 | SW5_RS09825 | -
3HAD15M16: 15-methyl-3-hydroxy-hexa-decanoyl-ACP hydro-lyase | 15-methyl-3-hydroxy-hexa-decanoyl-ACP => 15-methyl-trans-hexa-dec-2-enoyl-ACP + H2O | cytosol | 4.2.1.59 | - | -
EAR15M16x: 15-methyl-trans-hexa-dec-2-enoyl-ACPNAD+ oxidoreductase (A-specific) | 15-methyl-trans-hexa-dec-2-enoyl-ACP + H+ + NADH => 15-methyl-hexa-decanoyl-ACP + NAD+ | cytosol | 1.3.1.9 | SW5_RS08735 | -
3OAS4M3O6: 4-methyl-3-oxo-hexanoyl-ACPmalonyl-[acyl-carrier-protein] C-acyltransferase (decarboxylating) | 2-methylbutanoyl-ACP,2-methylbutyryl-ACP + H+ + Malonyl-[acyl-carrier protein] => 4-methyl-3-oxo-hexanoyl-ACP + acyl carrier protein + CO2 | cytosol | 2.3.1.41 | SW5_RS08610 and SW5_RS08605 | -
3OAR4M6: 4-methyl-3-oxo-hexanoyl-ACPNADP+ oxidoreductase | 4-methyl-3-oxo-hexanoyl-ACP + H+ + NADPH <=> 4-methyl-3-hydroxy-hexanoyl-ACP + NADP+ | cytosol | 1.1.1.100 | SW5_RS09825 | -
3HAD4M6: 4-methyl-3-hydroxy-hexanoyl-ACP hydro-lyase | 4-methyl-3-hydroxy-hexanoyl-ACP => 4-methyl-trans-hex-2-enoyl-ACP + H2O | cytosol | 4.2.1.59 | - | -
EAR4M6x: 4-methyl-trans-hex-2-enoyl-ACPNAD+ oxidoreductase (A-specific) | 4-methyl-trans-hex-2-enoyl-ACP + H+ + NADH => 4-methyl-hexanoyl-ACP + NAD+ | cytosol | 1.3.1.9 | SW5_RS08735 | -
3OAS4M6: 4-methyl-hexanoyl-ACPmalonyl-[acyl-carrier-protein] C-acyltransferase (decarboxylating) | 4-methyl-hexanoyl-ACP + H+ + Malonyl-[acyl-carrier protein] => 6-methyl-3-oxo-octanoyl-ACP + acyl carrier protein + CO2 | cytosol | 2.3.1.41 | SW5_RS08610 and SW5_RS08605 | -
3OAR6M8: 6-methyl-3-oxo-octanoyl-ACPNADP+ oxidoreductase | 6-methyl-3-oxo-octanoyl-ACP + H+ + NADPH <=> 6-methyl-3-hydroxy-octanoyl-ACP + NADP+ | cytosol | 1.1.1.100 | SW5_RS09825 | -
3HAD6M8: 6-methyl-3-hydroxy-octanoyl-ACP hydro-lyase | 6-methyl-3-hydroxy-octanoyl-ACP => 6-methyl-trans-oct-2-enoyl-ACP + H2O | cytosol | 4.2.1.59 | - | -
EAR6M8x: 6-methyl-trans-oct-2-enoyl-ACPNAD+ oxidoreductase (A-specific) | 6-methyl-trans-oct-2-enoyl-ACP + H+ + NADH => 6-methyl-octanoyl-ACP + NAD+ | cytosol | 1.3.1.9 | SW5_RS08735 | -
3OAS6M8: 6-methyl-octanoyl-ACPmalonyl-[acyl-carrier-protein] C-acyltransferase (decarboxylating) | 6-methyl-octanoyl-ACP + H+ + Malonyl-[acyl-carrier protein] => 8-methyl-3-oxo-decanoyl-ACP + acyl carrier protein + CO2 | cytosol | 2.3.1.41 | SW5_RS08605 and SW5_RS08610 | -
3OAR8M10: 8-methyl-3-oxo-decanoyl-ACPNADP+ oxidoreductase | 8-methyl-3-oxo-decanoyl-ACP + H+ + NADPH <=> 8-methyl-3-hydroxy-decanoyl-ACP + NADP+ | cytosol | 1.1.1.100 | SW5_RS09825 | -
3HAD8M10: 8-methyl-3-hydroxy-decanoyl-ACP hydro-lyase | 8-methyl-3-hydroxy-decanoyl-ACP => 8-methyl-trans-dec-2-enoyl-ACP + H2O | cytosol | 4.2.1.59 | - | -
EAR8M10x: 8-methyl-trans-dec-2-enoyl-ACPNAD+ oxidoreductase (A-specific) | 8-methyl-trans-dec-2-enoyl-ACP + H+ + NADH => 8-methyl-decanoyl-ACP + NAD+ | cytosol | 1.3.1.9 | SW5_RS08735 | -
3OAS8M10: 8-methyl-decanoyl-ACPmalonyl-[acyl-carrier-protein] C-acyltransferase (decarboxylating) | 8-methyl-decanoyl-ACP + H+ + Malonyl-[acyl-carrier protein] => 10-methyl-3-oxo-dodecanoyl-ACP + acyl carrier protein + CO2 | cytosol | 2.3.1.41 | SW5_RS08610 and SW5_RS08605 | -
3OAR10M12: 10-methyl-3-oxo-dodecanoyl-ACPNADP+ oxidoreductase | 10-methyl-3-oxo-dodecanoyl-ACP + H+ + NADPH <=> 10-methyl-3-hydroxy-dodecanoyl-ACP + NADP+ | cytosol | 1.1.1.100 | SW5_RS09825 | -
3HAD10M12: 10-methyl-3-hydroxy-dodecanoyl-ACP hydro-lyase | 10-methyl-3-hydroxy-dodecanoyl-ACP => 10-methyl-trans-dodec-2-enoyl-ACP + H2O | cytosol | 4.2.1.59 | - | -
EAR10M12x: 10-methyl-trans-dodec-2-enoyl-ACPNAD+ oxidoreductase (A-specific) | 10-methyl-trans-dodec-2-enoyl-ACP + H+ + NADH => 10-methyl-dodecanoyl-ACP + NAD+ | cytosol | 1.3.1.9 | SW5_RS08735 | -
3OAS10M12: 10-methyl-dodecanoyl-ACPmalonyl-[acyl-carrier-protein] C-acyltransferase (decarboxylating) | 10-methyl-dodecanoyl-ACP + H+ + Malonyl-[acyl-carrier protein] => 12-methyl-3-oxo-tetra-decanoyl-ACP + acyl carrier protein + CO2 | cytosol | 2.3.1.41 | SW5_RS08605 and SW5_RS08610 | -
3OAR12M14: 12-methyl-3-oxo-tetra-decanoyl-ACPNADP+ oxidoreductase | 12-methyl-3-oxo-tetra-decanoyl-ACP + H+ + NADPH <=> 12-methyl-3-hydroxy-tetra-decanoyl-ACP + NADP+ | cytosol | 1.1.1.100 | SW5_RS09825 | -
3HAD12M14: 12-methyl-3-hydroxy-tetra-decanoyl-ACP hydro-lyase | 12-methyl-3-hydroxy-tetra-decanoyl-ACP => 12-methyl-trans-tetra-dec-2-enoyl-ACP + H2O | cytosol | 4.2.1.59 | - | -
EAR12M14x: 12-methyl-trans-tetra-dec-2-enoyl-ACPNAD+ oxidoreductase (A-specific) | 12-methyl-trans-tetra-dec-2-enoyl-ACP + H+ + NADH => 12-methyl-tetra-decanoyl-ACP + NAD+ | cytosol | 1.3.1.9 | SW5_RS08735 | -
3OAS12M14: 12-methyl-tetra-decanoyl-ACPmalonyl-[acyl-carrier-protein] C-acyltransferase (decarboxylating) | 12-methyl-tetra-decanoyl-ACP + H+ + Malonyl-[acyl-carrier protein] => 14-methyl-3-oxo-hexa-decanoyl-ACP + acyl carrier protein + CO2 | cytosol | 2.3.1.41 | SW5_RS08605 and SW5_RS08610 | -
3OAR14M16: 14-methyl-3-oxo-hexa-decanoyl-ACPNADP+ oxidoreductase | 14-methyl-3-oxo-hexa-decanoyl-ACP + H+ + NADPH <=> 14-methyl-3-hydroxy-hexa-decanoyl-ACP + NADP+ | cytosol | 1.1.1.100 | SW5_RS09825 | -
3HAD14M16: 14-methyl-3-hydroxy-hexa-decanoyl-ACP hydro-lyase | 14-methyl-3-hydroxy-hexa-decanoyl-ACP => 14-methyl-trans-hexa-dec-2-enoyl-ACP + H2O | cytosol | 4.2.1.59 | - | -
EAR14M16x: 14-methyl-trans-hexa-dec-2-enoyl-ACPNAD+ oxidoreductase (A-specific) | 14-methyl-trans-hexa-dec-2-enoyl-ACP + H+ + NADH => 14-methyl-hexa-decanoyl-ACP + NAD+ | cytosol | 1.3.1.9 | SW5_RS08735 | -
ACOAD3rev: acyl-CoA dehydrogenase (octanoyl-CoA), reversed | H+ + NADH + trans-Oct-2-enoyl-CoA => NAD+ + Octanoyl-CoA (n-C8:0CoA) | cytosol | 1.3.8.7, 1.3.8.8 | SW5_RS04940 or SW5_RS15445 | -
ACOAD4rev: acyl-CoA dehydrogenase (decanoyl-CoA), reversed | trans-Dec-2-enoyl-CoA + H+ + NADH => Decanoyl-CoA (n-C10:0CoA) + NAD+ | cytosol | 1.3.8.7, 1.3.8.8 | SW5_RS04940 or SW5_RS15445 | -
ACOAD5rev: acyl-CoA dehydrogenase (dodecanoyl-CoA), reversed | trans-Dodec-2-enoyl-CoA + H+ + NADH => Dodecanoyl-CoA (n-C12:0CoA) + NAD+ | cytosol | 1.3.8.7, 1.3.8.8 | SW5_RS04940 or SW5_RS15445 | -
ACOAD6rev: acyl-CoA dehydrogenase (tetradecanoyl-CoA), reversed | H+ + NADH + trans-Tetradec-2-enoyl-CoA => NAD+ + Tetradecanoyl-CoA (n-C14:0CoA) | cytosol | 1.3.8.7, 1.3.8.8 | SW5_RS15445 or SW5_RS04940 | -
ACOAD7i: acyl-CoA dehydrogenase (hexadecanoyl-CoA), irreversible | H+ + trans-Hexadec-2-enoyl-CoA + NADH => NAD+ + Palmitoyl-CoA (n-C16:0CoA) | cytosol | 1.3.8.7, 1.3.8.8 | SW5_RS04940 or SW5_RS15445 | -
EAR10M11x: 10-methyl-trans-undec-2-enoyl-ACPNAD+ oxidoreductase (A-specific) | 10-methyl-trans-undec-2-enoyl-ACP + H+ + NADH => 10-methyl-undecanoyl-ACP + NAD+ | cytosol | 1.3.1.9 | SW5_RS08735 | -
3OAS10M11: 10-methyl-undecanoyl-ACPmalonyl-[acyl-carrier-protein] C-acyltransferase (decarboxylating) | 10-methyl-undecanoyl-ACP + H+ + Malonyl-[acyl-carrier protein] => 12-methyl-3-oxo-tridecanoyl-ACP + acyl carrier protein + CO2 | cytosol | 2.3.1.41 | SW5_RS08605 and SW5_RS08610 | -
3OAR12M13: 12-methyl-3-oxo-tridecanoyl-ACPNADP+ oxidoreductase | 12-methyl-3-oxo-tridecanoyl-ACP + H+ + NADPH <=> 12-methyl-3-hydroxy-tridecanoyl-ACP + NADP+ | cytosol | 1.1.1.100 | SW5_RS09825 | -
EAR12M13x: 12-methyl-trans-tridec-2-enoyl-ACPNAD+ oxidoreductase (A-specific) | 12-methyl-trans-tridec-2-enoyl-ACP + H+ + NADH => 12-methyl-tridecanoyl-ACP + NAD+ | cytosol | 1.3.1.9 | SW5_RS08735 | -
3OAS12M13: 12-methyl-tridecanoyl-ACPmalonyl-[acyl-carrier-protein] C-acyltransferase (decarboxylating) | 12-methyl-tridecanoyl-ACP + H+ + Malonyl-[acyl-carrier protein] => 14-methyl-3-oxo-pentadecanoyl-ACP + acyl carrier protein + CO2 | cytosol | 2.3.1.41 | SW5_RS08610 and SW5_RS08605 | -
3OAR14M15: 14-methyl-3-oxo-pentadecanoyl-ACPNADP+ oxidoreductase | 14-methyl-3-oxo-pentadecanoyl-ACP + H+ + NADPH <=> 14-methyl-3-hydroxy-pentadecanoyl-ACP + NADP+ | cytosol | 1.1.1.100 | SW5_RS09825 | -
EAR14M15x: 14-methyl-trans-pentadec-2-enoyl-ACPNAD+ oxidoreductase (A-specific) | 14-methyl-trans-pentadec-2-enoyl-ACP + H+ + NADH => 14-methyl-pentadecanoyl-ACP + NAD+ | cytosol | 1.3.1.9 | SW5_RS08735 | -
EAR4M5x: 4-methyl-trans-pent-2-enoyl-ACPNAD+ oxidoreductase (A-specific) | 4-methyl-trans-pent-2-enoyl-ACP + H+ + NADH => 4-methyl-pentanoyl-ACP + NAD+ | cytosol | 1.3.1.9 | SW5_RS08735 | -
3OAS4M5: 4-methyl-pentanoyl-ACPmalonyl-[acyl-carrier-protein] C-acyltransferase (decarboxylating) | 4-methyl-pentanoyl-ACP + H+ + Malonyl-[acyl-carrier protein] => 6-methyl-3-oxo-heptanoyl-ACP + acyl carrier protein + CO2 | cytosol | 2.3.1.41 | SW5_RS08605 and SW5_RS08610 | -
3OAR6M7: 6-methyl-3-oxo-heptanoyl-ACPNADP+ oxidoreductase | 6-methyl-3-oxo-heptanoyl-ACP + H+ + NADPH <=> 6-methyl-3-hydroxy-heptanoyl-ACP + NADP+ | cytosol | 1.1.1.100 | SW5_RS09825 | -
EAR6M7x: 6-methyl-trans-hept-2-enoyl-ACPNAD+ oxidoreductase (A-specific) | 6-methyl-trans-hept-2-enoyl-ACP + H+ + NADH => 6-methyl-heptanoyl-ACP + NAD+ | cytosol | 1.3.1.9 | SW5_RS08735 | -
3OAS6M7: 6-methyl-heptanoyl-ACPmalonyl-[acyl-carrier-protein] C-acyltransferase (decarboxylating) | 6-methyl-heptanoyl-ACP + H+ + Malonyl-[acyl-carrier protein] => 8-methyl-3-oxo-nonanoyl-ACP + acyl carrier protein + CO2 | cytosol | 2.3.1.41 | SW5_RS08610 and SW5_RS08605 | -
3OAR8M9: 8-methyl-3-oxo-nonanoyl-ACPNADP+ oxidoreductase | 8-methyl-3-oxo-nonanoyl-ACP + H+ + NADPH <=> 8-methyl-3-hydroxy-nonanoyl-ACP + NADP+ | cytosol | 1.1.1.100 | SW5_RS09825 | -
EAR8M9x: 8-methyl-trans-non-2-enoyl-ACPNAD+ oxidoreductase (A-specific) | 8-methyl-trans-non-2-enoyl-ACP + H+ + NADH => 8-methyl-nonanoyl-ACP + NAD+ | cytosol | 1.3.1.9 | SW5_RS08735 | -
3OAS8M9: 8-methyl-nonanoyl-ACPmalonyl-[acyl-carrier-protein] C-acyltransferase (decarboxylating) | 8-methyl-nonanoyl-ACP + H+ + Malonyl-[acyl-carrier protein] => 10-methyl-3-oxo-undecanoyl-ACP + acyl carrier protein + CO2 | cytosol | 2.3.1.41 | SW5_RS08605 and SW5_RS08610 | -
3OAR10M11: 10-methyl-3-oxo-undecanoyl-ACPNADP+ oxidoreductase | 10-methyl-3-oxo-undecanoyl-ACP + H+ + NADPH <=> 10-methyl-3-hydroxy-undecanoyl-ACP + NADP+ | cytosol | 1.1.1.100 | SW5_RS09825 | -
ECOAH9: 2-Methylprop-2-enoyl-CoA (2-Methylbut-2-enoyl-CoA) | 2-methylcrotonoyl-CoA(4-) + H2O <=> (2S,3S)-3-hydroxy-2-methylbutanoyl-CoA(4-) | cytosol | 4.2.1.17 | SW5_RS05190 | -
HACD9: 3-hydroxyacyl-CoA dehydrogenase (2-Methylacetoacetyl-CoA) | (2S,3S)-3-hydroxy-2-methylbutanoyl-CoA(4-) + NAD+ <=> 2-methylacetoacetyl-CoA(4-) + H+ + NADH | cytosol | 1.1.1.35 | (SW5_RS05190 or SW5_RS15750) and SW5_RS05190 | -
FACOAL140i: Fatty-Acid- Coenzyme A Ligase (Tetradecanoate) | ATP + CoA + tetradecanoate (n-C14:0) => AMP + Diphosphate + Tetradecanoyl-CoA (n-C14:0CoA) | cytosol | 6.2.1.3 | SW5_RS04960 or SW5_RS05200 or SW5_RS06860 | -
FACOAL160i: C160 Fatty Acid Activation | ATP + CoA + Hexadecanoate (n-C16:0) => AMP + Palmitoyl-CoA (n-C16:0CoA) + Diphosphate | cytosol | 6.2.1.3 | SW5_RS06860 or SW5_RS04960 or SW5_RS05200 | -
FACOAL161: Fatty-Acid- Coenzyme A Ligase (Hexadecenoate) | ATP + CoA + Hexadecenoate (n-C16:1) <=> AMP + Hexadecenoyl-CoA (n-C16:1CoA) + Diphosphate | cytosol | - | SW5_RS05200 or SW5_RS04960 or SW5_RS06860 | -
FACOAL180i: C180 Fatty Acid Activation | ATP + CoA + octadecanoate (n-C18:0) => AMP + Diphosphate + Stearoyl-CoA (n-C18:0CoA) | cytosol | 6.2.1.3 | SW5_RS06860 or SW5_RS04960 or SW5_RS05200 | -
FACOAL181i: C181 Fatty Acid Activation | ATP + CoA + octadecenoate (n-C18:1) => AMP + Octadecenoyl-CoA (n-C18:1CoA) + Diphosphate | cytosol | 6.2.1.3 | SW5_RS06860 or SW5_RS04960 or SW5_RS05200 | -
FACOALAI15: fatty-acid--CoA ligase (ANTEISO15) | ATP + CoA + Fatty acid (Anteiso-C15:0) <=> fa4coa,Anteiso-C15:0 CoA Anteisopentadecanoyl-CoA + AMP + Diphosphate | cytosol | 6.2.1.3 | SW5_RS04960 or SW5_RS05200 or SW5_RS06860 | -
FACOALAI17: fatty-acid--CoA ligase (ANTEISO17) | ATP + CoA + Fatty acid (Anteiso-C17:0) <=> fa12coa,Anteiso-C17:0 CoA Anteisoheptadecanoyl-CoA + AMP + Diphosphate | cytosol | 6.2.1.3 | SW5_RS06860 or SW5_RS05200 or SW5_RS04960 | -
FACOALI14: fatty-acid--CoA ligase (ISO14) | ATP + CoA + Fatty acid (Iso-C14:0) <=> AMP + fa1coa,Iso-C14:0 CoA Isotetradecanoyl-CoA + Diphosphate | cytosol | 6.2.1.3 | SW5_RS06860 or SW5_RS05200 or SW5_RS04960 | -
FACOALI15: fatty-acid--CoA ligase (ISO15) | ATP + CoA + Fatty acid (Iso-C15:0) <=> AMP + fa3coa,Iso-C15:0 CoA Isopentadecanoyl-CoA + Diphosphate | cytosol | 6.2.1.3 | SW5_RS05200 or SW5_RS04960 or SW5_RS06860 | -
FACOALI16: fatty-acid--CoA ligase (ISO16) | ATP + CoA + Fatty acid (iso-C16:0) <=> AMP + fa6coa,Iso-C16:0 CoA Isohexadecanoyl-CoA + Diphosphate | cytosol | 6.2.1.3 | SW5_RS04960 or SW5_RS05200 or SW5_RS06860 | -
FACOALI17: fatty-acid--CoA ligase (ISO17) | ATP + CoA + Fatty acid (Iso-C17:0) <=> AMP + fa11coa, Iso-C17:0 CoA Isoheptadecanoyl-CoA + Diphosphate | cytosol | 6.2.1.3 | SW5_RS04960 or SW5_RS05200 or SW5_RS06860 | -
HACD1: 3-hydroxyacyl-CoA dehydrogenase (acetoacetyl-CoA) | Acetoacetyl-CoA + H+ + NADH <=> (S)-3-hydroxybutanoyl-CoA(4-) + NAD+ | cytosol | 1.1.1.35 | SW5_RS05190 and (SW5_RS15750 or SW5_RS05190) | -
HACD2: 3-hydroxyacyl-CoA dehydrogenase (3-oxohexanoyl-CoA) | 3-Oxohexanoyl-CoA + H+ + NADH <=> (S)-3-Hydroxyhexanoyl-CoA + NAD+ | cytosol | 1.1.1.35 | (SW5_RS05190 or SW5_RS15750) and SW5_RS05190 | -
HACD3: 3-hydroxyacyl-CoA dehydrogenase (3-oxooctanoyl-CoA) | 3-Oxooctanoyl-CoA + H+ + NADH <=> (S)-3-Hydroxyoctanoyl-CoA + NAD+ | cytosol | 1.1.1.35 | (SW5_RS15750 or SW5_RS05190) and SW5_RS05190 | -
HACD4: 3-hydroxyacyl-CoA dehydrogenase (3-oxodecanoyl-CoA) | 3-Oxodecanoyl-CoA + H+ + NADH <=> (S)-3-Hydroxydecanoyl-CoA + NAD+ | cytosol | 1.1.1.35 | SW5_RS05190 and (SW5_RS05190 or SW5_RS15750) | -
HACD5: 3-hydroxyacyl-CoA dehydrogenase (3-oxododecanoyl-CoA) | 3-Oxododecanoyl-CoA + H+ + NADH <=> (S)-3-Hydroxydodecanoyl-CoA + NAD+ | cytosol | 1.1.1.35 | SW5_RS05190 and (SW5_RS15750 or SW5_RS05190) | -
HACD6: 3-hydroxyacyl-CoA dehydrogenase (3-oxotetradecanoyl-CoA) | 3-Oxotetradecanoyl-CoA + H+ + NADH <=> (S)-3-Hydroxytetradecanoyl-CoA + NAD+ | cytosol | 1.1.1.35 | (SW5_RS15750 or SW5_RS05190) and SW5_RS05190 | -
HACD7: 3-hydroxyacyl-CoA dehydrogenase (3-oxohexadecanoyl-CoA) | 3-oxopalmitoyl-CoA(4-) + H+ + NADH <=> (S)-3-Hydroxyhexadecanoyl-CoA + NAD+ | cytosol | 1.1.1.35 | SW5_RS05190 and (SW5_RS15750 or SW5_RS05190) | -
HADPCOADH3: 3-hydroxyadipyl-CoA dehydrogenase (NADH) | (3S)-3-Hydroxyadipyl-CoA + NAD+ => H+ + NADH + 3-Oxoadipyl-CoA | cytosol | 1.1.1.35 | (SW5_RS05190 or SW5_RS15750) and SW5_RS05190 | -
KAS14: beta-ketoacyl-ACP synthase | Acetyl-ACP + H+ + Malonyl-[acyl-carrier protein] => acyl carrier protein + Acetoacetyl-ACP + CO2 | cytosol | 2.3.1.41 | SW5_RS08605 and SW5_RS08610 | -
3OAR40: 3-oxoacyl-[acyl-carrier-protein] reductase (n-C4:0) | Acetoacetyl-ACP + H+ + NADPH <=> (3R)-3-Hydroxyacyl-[acyl-carrier protein] + NADP+ | cytosol | 1.1.1.100 | SW5_RS09825 | -
3HAD40: 3-hydroxyacyl-[acyl-carrier-protein] dehydratase (n-C4:0) | (3R)-3-Hydroxyacyl-[acyl-carrier protein] => But-2-enoyl-[acyl-carrier protein] + H2O | cytosol | 4.2.1.59 | - | -
EAR40x: enoyl-[acyl-carrier-protein] reductase (NADH) (n-C4:0) | But-2-enoyl-[acyl-carrier protein] + H+ + NADH => Butyryl-ACP (n-C4:0ACP) + NAD+ | cytosol | 1.3.1.9 | SW5_RS08735 | -
3OAS60: 3-oxoacyl-[acyl-carrier-protein] synthase (n-C6:0) | Butyryl-ACP (n-C4:0ACP) + H+ + Malonyl-[acyl-carrier protein] => 3-Oxohexanoyl-[acyl-carrier protein] + acyl carrier protein + CO2 | cytosol | 2.3.1.41 | SW5_RS08610 and SW5_RS08605 | -
3OAR60: 3-oxoacyl-[acyl-carrier-protein] reductase (n-C6:0) | 3-Oxohexanoyl-[acyl-carrier protein] + H+ + NADPH <=> (R)-3-Hydroxyhexanoyl-[acyl-carrier protein] + NADP+ | cytosol | 1.1.1.100 | SW5_RS09825 | -
3HAD60: 3-hydroxyacyl-[acyl-carrier-protein] dehydratase (n-C6:0) | (R)-3-Hydroxyhexanoyl-[acyl-carrier protein] => H2O + trans-Hex-2-enoyl-[acyl-carrier protein] | cytosol | 4.2.1.59 | - | -
EAR60x: enoyl-[acyl-carrier-protein] reductase (NADH) (n-C6:0) | H+ + NADH + trans-Hex-2-enoyl-[acyl-carrier protein] => Hexanoyl-ACP (n-C6:0ACP) + NAD+ | cytosol | 1.3.1.9 | SW5_RS08735 | -
3OAS80: 3-oxoacyl-[acyl-carrier-protein] synthase (n-C8:0) | H+ + Hexanoyl-ACP (n-C6:0ACP) + Malonyl-[acyl-carrier protein] => 3-Oxooctanoyl-[acyl-carrier protein] + acyl carrier protein + CO2 | cytosol | 2.3.1.41 | SW5_RS08610 and SW5_RS08605 | -
3OAR80: 3-oxoacyl-[acyl-carrier-protein] reductase (n-C8:0) | 3-Oxooctanoyl-[acyl-carrier protein] + H+ + NADPH <=> (R)-3-Hydroxyoctanoyl-[acyl-carrier protein] + NADP+ | cytosol | 1.1.1.100 | SW5_RS09825 | -
3HAD80: 3-hydroxyacyl-[acyl-carrier-protein] dehydratase (n-C8:0) | (R)-3-Hydroxyoctanoyl-[acyl-carrier protein] => H2O + trans-Oct-2-enoyl-[acyl-carrier protein] | cytosol | 4.2.1.59 | - | -
EAR80x: enoyl-[acyl-carrier-protein] reductase (NADH) (n-C8:0) | H+ + NADH + trans-Oct-2-enoyl-[acyl-carrier protein] => NAD+ + Octanoyl-ACP (n-C8:0ACP) | cytosol | 1.3.1.9 | SW5_RS08735 | -
3OAS100: 3-oxoacyl-[acyl-carrier-protein] synthase (n-C10:0) | H+ + Malonyl-[acyl-carrier protein] + Octanoyl-ACP (n-C8:0ACP) => 3-Oxodecanoyl-[acyl-carrier protein] + acyl carrier protein + CO2 | cytosol | 2.3.1.41 | SW5_RS08610 and SW5_RS08605 | -
3OAR100: 3-oxoacyl-[acyl-carrier-protein] reductase (n-C10:0) | 3-Oxodecanoyl-[acyl-carrier protein] + H+ + NADPH <=> (R)-3-Hydroxydecanoyl-[acyl-carrier protein] + NADP+ | cytosol | 1.1.1.100 | SW5_RS09825 | -
3HAD100: 3-hydroxyacyl-[acyl-carrier-protein] dehydratase (n-C10:0) | (R)-3-Hydroxydecanoyl-[acyl-carrier protein] => H2O + trans-Dec-2-enoyl-[acyl-carrier protein] | cytosol | 4.2.1.59 | - | -
EAR100x: enoyl-[acyl-carrier-protein] reductase (NADH) (n-C10:0) | H+ + NADH + trans-Dec-2-enoyl-[acyl-carrier protein] => Decanoyl-ACP (n-C10:0ACP) + NAD+ | cytosol | 1.3.1.9 | SW5_RS08735 | -
3OAS120: 3-oxoacyl-[acyl-carrier-protein] synthase (n-C12:0) | Decanoyl-ACP (n-C10:0ACP) + H+ + Malonyl-[acyl-carrier protein] => 3-Oxododecanoyl-[acyl-carrier protein] + acyl carrier protein + CO2 | cytosol | 2.3.1.41 | SW5_RS08610 and SW5_RS08605 | -
3OAR120: 3-oxoacyl-[acyl-carrier-protein] reductase (n-C12:0) | 3-Oxododecanoyl-[acyl-carrier protein] + H+ + NADPH <=> (R)-3-Hydroxydodecanoyl-[acyl-carrier protein] + NADP+ | cytosol | 1.1.1.100 | SW5_RS09825 | -
3HAD120: 3-hydroxyacyl-[acyl-carrier-protein] dehydratase (n-C12:0) | (R)-3-Hydroxydodecanoyl-[acyl-carrier protein] => H2O + trans-Dodec-2-enoyl-[acyl-carrier protein] | cytosol | 4.2.1.59 | - | -
EAR120x: enoyl-[acyl-carrier-protein] reductase (NADH) (n-C12:0) | H+ + NADH + trans-Dodec-2-enoyl-[acyl-carrier protein] => Dodecanoyl-ACP (n-C12:0ACP) + NAD+ | cytosol | 1.3.1.9 | SW5_RS08735 | -
3OAS140: 3-oxoacyl-[acyl-carrier-protein] synthase (n-C14:0) | Dodecanoyl-ACP (n-C12:0ACP) + H+ + Malonyl-[acyl-carrier protein] => 3-Oxotetradecanoyl-[acyl-carrier protein] + acyl carrier protein + CO2 | cytosol | 2.3.1.41 | SW5_RS08610 and SW5_RS08605 | -
3OAR140: 3-oxoacyl-[acyl-carrier-protein] reductase (n-C14:0) | 3-Oxotetradecanoyl-[acyl-carrier protein] + H+ + NADPH <=> (R)-3-Hydroxytetradecanoyl-[acyl-carrier protein] + NADP+ | cytosol | 1.1.1.100 | SW5_RS09825 | -
3HAD140: 3-hydroxyacyl-[acyl-carrier-protein] dehydratase (n-C14:0) | (R)-3-Hydroxytetradecanoyl-[acyl-carrier protein] => H2O + trans-Tetradec-2-enoyl-[acyl-carrier protein] | cytosol | 4.2.1.59 | - | -
EAR140x: enoyl-[acyl-carrier-protein] reductase (NADH) (n-C14:0) | H+ + NADH + trans-Tetradec-2-enoyl-[acyl-carrier protein] => Myristoyl-ACP (n-C14:0ACP) + NAD+ | cytosol | 1.3.1.9 | SW5_RS08735 | -
3OAS160: 3-oxoacyl-[acyl-carrier-protein] synthase (n-C16:0) | H+ + Malonyl-[acyl-carrier protein] + Myristoyl-ACP (n-C14:0ACP) => 3-Oxohexadecanoyl-[acyl-carrier protein] + acyl carrier protein + CO2 | cytosol | 2.3.1.41 | SW5_RS08610 and SW5_RS08605 | -
3OAR160: 3-oxoacyl-[acyl-carrier-protein] reductase (n-C16:0) | 3-Oxohexadecanoyl-[acyl-carrier protein] + H+ + NADPH <=> R-3-hydroxypalmitoyl-[acyl-carrier protein] + NADP+ | cytosol | 1.1.1.100 | SW5_RS09825 | -
3HAD160: 3-hydroxyacyl-[acyl-carrier-protein] dehydratase (n-C16:0) | R-3-hydroxypalmitoyl-[acyl-carrier protein] => H2O + trans-Hexadec-2-enoyl-[acyl-carrier protein] | cytosol | 4.2.1.59 | - | -
EAR160x: enoyl-[acyl-carrier-protein] reductase (NADH) (n-C16:0) | H+ + NADH + trans-Hexadec-2-enoyl-[acyl-carrier protein] => NAD+ + Palmitoyl-ACP (n-C16:0ACP) | cytosol | 1.3.1.9 | SW5_RS08735 | -
3OAS180: 3-oxoacyl-[acyl-carrier-protein] synthase (n-C18:0) | H+ + Malonyl-[acyl-carrier protein] + Palmitoyl-ACP (n-C16:0ACP) => 3-Oxooctadecanoyl-[acyl-carrier protein] + acyl carrier protein + CO2 | cytosol | 2.3.1.41 | SW5_RS08610 and SW5_RS08605 | -
3OAR180: 3-oxoacyl-[acyl-carrier-protein] reductase (n-C18:0) | 3-Oxooctadecanoyl-[acyl-carrier protein] + H+ + NADPH <=> (R)-3-Hydroxyoctadecanoyl-[acyl-carrier protein] + NADP+ | cytosol | 1.1.1.100 | SW5_RS09825 | -
3HAD180: 3-hydroxyacyl-[acyl-carrier-protein] dehydratase (n-C18:0) | (R)-3-Hydroxyoctadecanoyl-[acyl-carrier protein] => H2O + trans-octadec-2-enoyl-[acyl-carrier protein] | cytosol | 4.2.1.59 | - | -
EAR180x: enoyl-[acyl-carrier-protein] reductase (NADH) (n-C18:0) | H+ + NADH + trans-octadec-2-enoyl-[acyl-carrier protein] => NAD+ + Octadecanoyl-ACP (n-C18:0ACP) | cytosol | 1.3.1.9 | SW5_RS08735 | -